Lipopolysaccharide biosynthesis in Candidatus Liberibacter asiaticus str. gxpsy
Subsystem of Path2Models BMID000000142567, a genome-scale metabolic model of Candidatus Liberibacter asiaticus str. gxpsy. It holds 9 reactions and 8 genes.
The model assigns no subsystems; reactions are grouped by the KEGG pathway of their KEGG reaction, so a group may be only a fragment of its pathway. Arrows are two-way because the pipeline did not curate directions.

1. CMP-3-deoxy-D-manno-oct-2-ulosonate:(KDO)-lipid IVA 3-deoxy-D-manno-oct-2-ulosonate transferase (MNXR3620_i), EC 2.4.99.13
   H(+) + CMP + (KDO)2-lipid IVA ⇌ (KDO)-lipid IVA + CMP-3-deoxy-D-manno-octulosonate  (intracellular)
   Genes: WSI_01345
   KEGG R05074, R06285

2. CTP:3-deoxy-D-manno-octulosonate cytidylyltransferase (MNXR3174_i), EC 2.7.7.38
   H(+) + diphosphate(3-) + CMP-3-deoxy-D-manno-octulosonate ⇌ CTP(3-) + 3-deoxy-D-manno-octulosonate  (intracellular)
   Genes: WSI_02145
   KEGG R03351

3. CMP-3-deoxy-D-manno-oct-2-ulosonate:lipid IVA 3-deoxy-D-manno-oct-2-ulosonate transferase (MNXR3619_i), EC 2.4.99.12
   H(+) + (KDO)-lipid IVA + CMP ⇌ lipid IVA(4-) + CMP-3-deoxy-D-manno-octulosonate  (intracellular)
   Genes: WSI_01345
   KEGG R04658

4. ATP:2,3,2',3'-tetrakis(3-hydroxytetradecanoyl)-D-glucosaminyl-beta-D-1,6-glucosaminyl-alpha-phosphate 4-O'-phosphotransferase (MNXR5010_i), EC 2.7.1.130
   H(+) + lipid IVA(4-) + ADP ⇌ lipid A disaccharide + ATP  (intracellular)
   Genes: WSI_01340
   KEGG R04657

5. UDP-2,3-bis(3-hydroxytetradecanoyl)glucosamine:2,3-bis-(3-hydroxytetradecanoyl)-alpha-D-glucosaminyl-1-phosphate 2,3-bis(3-hydroxytetradecanoyl)-glucosaminyltransferase (MNXR55674_i), EC 2.4.1.182
   H(+) + lipid A disaccharide + UDP ⇌ UDP-2,3-bis(3-hydroxytetradecanoyl)-D-glucosamine(2-) + lipid X(2-)  (intracellular)
   Genes: WSI_02135
   KEGG R04606

6. (3R)-3-hydroxymyristoyl-[acyl-carrier protein]:UDP-3-O-[(3R)-3-hydroxymyristoyl]-alpha-D-glucosamine N-acetyltransferase (MNXR36061_i), EC 2.3.1.191
   UDP-2,3-bis(3-hydroxytetradecanoyl)-D-glucosamine(2-) + holo-[acyl-carrier protein] ⇌ (3R)-3-Hydroxytetradecanoyl-[acyl-carrier protein] + UDP-3-O-[(3R)-3-hydroxytetradecanoyl]-D-glucosamine(1-)  (intracellular)
   Genes: WSI_02115
   KEGG R04550

7. (R)-3-Hydroxytetradecanoly-[acyl-carrier-protein]:UDP-N-acetyl-glucosamine 3-O-(3-hydroxytetradecanoyl)transferase (MNXR36064_i), EC 2.3.1.129
   UDP-3-O-[(3R)-3-hydroxytetradecanoyl]-N-acetyl-alpha-D-glucosamine + holo-[acyl-carrier protein] ⇌ (3R)-3-Hydroxytetradecanoyl-[acyl-carrier protein] + UDP-N-acetyl-alpha-D-glucosamine(2-)  (intracellular)
   Genes: WSI_02125
   KEGG R04567

8. UDP-3-O-[(3R)-3-hydroxymyristoyl]-N-acetylglucosamine amidohydrolase (MNXR56025_i), EC 3.5.1.108
   H2O + UDP-3-O-[(3R)-3-hydroxytetradecanoyl]-N-acetyl-alpha-D-glucosamine ⇌ UDP-3-O-[(3R)-3-hydroxytetradecanoyl]-D-glucosamine(1-) + acetate  (intracellular)
   Genes: WSI_05255
   KEGG R04587

9. phosphoenolpyruvate:D-arabinose-5-phosphate C-(1-carboxyvinyl)transferase (phosphate-hydrolysing, 2-carboxy-2-oxoethyl-forming) (MNXR3176_i), EC 2.5.1.55, 4.1.2.16
   D-arabinose 5-phosphate + H2O + phosphoenolpyruvate ⇌ 8-phosphonato-3-deoxy-D-manno-oct-2-ulosonate(3-) + phosphate  (intracellular)
   Genes: WSI_02620
   KEGG R03254

Genes: WSI_02145, WSI_01340, WSI_02135, WSI_01345, WSI_02620, WSI_02115, WSI_05255, WSI_02125